C5-Branched dibasic acid metabolism in Eubacterium rectale (strain ATCC 33656 / VPI 0990)
Subsystem of Path2Models BMID000000140295, a genome-scale metabolic model of Eubacterium rectale (strain ATCC 33656 / VPI 0990). It holds 4 reactions and 6 genes.
The model assigns no subsystems; reactions are grouped by the KEGG pathway of their KEGG reaction, so a group may be only a fragment of its pathway. Arrows are two-way because the pipeline did not curate directions.

1. R03898 (MNXR15483_i), EC 4.2.1.35
   H2O + citraconate(2-) ⇌ D-erythro-3-methylmalate(2-)  (intracellular)
   Genes: EUBREC_1995 or EUBREC_1996
   KEGG R03898

2. (2R,3S)-3-methylmalate:NAD+ oxidoreductase (MNXR14719_i), EC 1.1.1.85, 1.1.1.n5
   NADH(2-) + CO(2) + 2-oxobutanoate ⇌ D-erythro-3-methylmalate(2-) + NAD(+)  (intracellular)
   Genes: EUBREC_1878
   KEGG R00994

3. (R)-2-Methylmalate hydro-lyase (MNXR7636_i), EC 4.2.1.35
   H2O + citraconate(2-) ⇌ D-citramalate(2-)  (intracellular)
   Genes: EUBREC_1995 or EUBREC_1996
   KEGG R03896

4. pyruvate:pyruvate acetaldehydetransferase (decarboxylating) (MNXR392_i), EC 2.2.1.6, 4.1.3.18
   H(+) + 2 pyruvate ⇌ CO(2) + 2-acetyllactate  (intracellular)
   Genes: EUBREC_1250 or EUBREC_1876 or EUBREC_2001
   KEGG R00006, R00226

Genes: EUBREC_1995, EUBREC_1996, EUBREC_1878, EUBREC_1250, EUBREC_1876, EUBREC_2001